L_plantarum (behzadk/ParaGEM): Reactions with no subsystem
Organism: an organism or community that the file does not name
14 reactions and 10 genes.

reaction | equation | compartment | EC | gene rule | PMID
Cystathionine b synthase | L-Homocysteine + L-Serine => H2O + L Cystathionine | cytosol | - | CCC77785_1 | -
Cystathionine g lyase | H2O + L Cystathionine => 2-Oxobutanoate + L-Cysteine + Ammonium | cytosol | - | CCC77784_1 | -
SCYSSL | 2 Reduced glutathione + S-Sulfo-L-cysteine <=> L-Cysteine + Oxidized glutathione + H+ + Sulfite | cytosol | - | - | -
O succinylhomoserine lyase  L cysteine | L-Cysteine + O-Succinyl-L-homoserine => H+ + Succinate + L Cystathionine | cytosol | - | CCC79771_1 | -
Biomass reaction | 0.0002165 10-Formyltetrahydrofolate + 0.498716 L-Alanine + 0.0002165 S-Adenosyl-L-methionine + 0.28717 L-Arginine + 0.234029 L-Asparagine + 0.234029 L-Aspartate + 52.5472 ATP + 0.00505328 Calcium + 0.00505328 Chloride + 0.00055921 CoA + 9.70851e-05 Co2+ + 0.129616 CTP + 0.000688333 Cu2+ + 0.0889105 L-Cysteine + 0.0254033 DATP + 0.0262295 DCTP + 0.0262295 DGTP + 0.0254033 DTTP + 0.0002165 FAD + 0.00651927 Fe2+ + 0.00758041 Fe3+ + 0.255489 L-Glutamine + 0.255489 L-Glutamate + 0.59478 Glycine + 0.000970851 Glycerol teichoic acid n45 unlinked unsubstituted + 0.000970851 Glycerol teichoic acid n45 unlinked D ala substituted + 0.000970851 Glycerol teichoic acid n45 unlinked glucose substituted + 0.208826 GTP + 47.1848 H2O + 0.0919765 L-Histidine + 0.28206 L-Isoleucine + 0.189503 Potassium + 0.437399 L-Leucine + 4.85426e-05 Lipoteichoic acid n24 linked glucose substituted + 4.85426e-05 Lipoteichoic acid n24 linked N acetyl D glucosamine + 4.85426e-05 Lipoteichoic acid n24 linked D alanine substituted + 4.85426e-05 Lipoteichoic acid n24 linked unsubstituted + 0.333158 L-Lysine + 0.149206 L-Methionine + 0.00842213 Magnesium + 0.0002165 5,10-Methylenetetrahydrofolate + 0.000670858 Mn2+ + 9.70851e-05 Menaquinol 8 + 0.00177763 NAD+ + 0.00043397 NADP+ + 0.00970851 Peptidoglycan subunit of Bacillus subtilis + 0.179865 L-Phenylalanine + 0.214611 L-Proline + 0.0002165 Pyridoxal 5'-phosphate + 0.0002165 Riboflavin + 0.209502 L-Serine + 0.00421155 Sulfate + 0.0002165 5,6,7,8-Tetrahydrofolate + 0.0002165 Thiamine diphosphate + 0.246292 L-Threonine + 0.0551861 L-Tryptophan + 0.133876 L-Tyrosine + 0.139904 UTP + 0.410827 L-Valine + 0.00033106 Zinc => 52.3774 ADP + 52.3774 H+ + 52.3732 Phosphate + 0.751345 Diphosphate | cytosol | - | - | -
Sulfite reductase (ferredoxin dependent) | 8 H+ + Sulfite + 3 Ferredoxin (reduced form 4:2) => 3 H2O + Hydrogen sulfide + 3 Ferredoxin (oxidized form 4:2) | cytosol | - | - | -
NAD(P)H-flavin oxidoreductase | Reduced FMN + NADP+ => FMN + H+ + NADPH | cytosol | 1.5.1.39 | CCC78761_1 | -
Glutathione peroxidase | Oxidized glutathione + 2 H2O <=> 2 Reduced glutathione + Hydrogen peroxide | extracellular space | - | CCC77756_1 | -
Hydroxymethylglutaryl CoA synthase (ir) | Acetoacetyl-CoA + Acetyl-CoA + H2O => CoA + H+ + Hydroxymethylglutaryl CoA C27H39N7O20P3S | cytosol | 2.3.3.10 | CCC79310_1 | -
Hydroxymethylglutaryl CoA reductase (ir) | 2 H+ + 2 NADPH + Hydroxymethylglutaryl CoA C27H39N7O20P3S => CoA + 2 NADP+ + R Mevalonate | cytosol | 1.1.1.34 | CCC77952_1 | -
IMP cyclohydrolase | 5-Formamido-1-(5-phospho-D-ribosyl)imidazole-4-carboxamide => H2O + IMP | cytosol | 3.5.4.10 | CCC79835_1 | -
Acetohydroxy acid isomeroreductase | (S)-2-Acetolactate + H+ + NADPH => (R)-2,3-Dihydroxy-3-methylbutanoate + NADP+ | cytosol | 1.1.1.86 | - | -
Nicotinate phosphoribosyltransferase | Nicotinate D-ribonucleotide + Diphosphate <=> H+ + Nicotinate + 5-Phospho-alpha-D-ribose 1-diphosphate | cytosol | - | CCC78051_1 | -
Phosphoglycerate mutase | 3-Phospho-D-glycerate <=> D-Glycerate 2-phosphate | cytosol | 5.4.2.12 | CCC79394_1 | -